418136.12 (emmamglass/Bacterial_Pathogens_GENRE_Database): One carbon pool by folate
Organism: Francisella tularensis subsp. tularensis WY96-3418
12 reactions and 13 genes.
The model file names no subsystems; reactions are grouped by the subsystem or pathway that their identifiers have in BiGG, VMH, KEGG or MetaCyc, so a group may be only a fragment of its pathway.
Identifiers like dbr:Deba_2768 are KEGG genes, often of other species, which seem to stand in for this genome's matching genes.

- 10-Formyltetrahydrofolate + L-Methionyl-tRNA ⇌ Tetrahydrofolate + N-Formylmethionyl-tRNA + H+ in the cytosol. 10-Formyltetrahydrofolate:L-methionyl-tRNA N-formyltransferase (EC 2.1.2.9), encoded by dbr:Deba_2768 or bbgw:UT28_C0001G0808 or exm:U719_10860 or ftu:FTT_0925.
- N-Formyl-GAR + 2 H+ + Tetrahydrofolate ⇌ GAR + H2O + 5-10-Methenyltetrahydrofolate in the cytosol. N2-Formyl-N1-(5-phospho-D-ribosyl)glycinamide formyltransferase (EC 2.1.2.2), encoded by ftw:FTW_0020 or ftw:FTW_1284.
- H+ + 10-Formyltetrahydrofolate ⇌ H2O + 5-10-Methenyltetrahydrofolate in the cytosol. Methenyltetrahydrofolate Cyclohydrolase (EC 3.5.4.9), encoded by fna:OOM_0403 or ftu:FTT_0892.
- NADPH + 5-10-Methenyltetrahydrofolate ⇌ NADP + 5-10-Methylenetetrahydrofolate in the cytosol. Methylenetetrahydrofolate Dehydrogenase (Nadp+) (EC 1.5.1.5), encoded by fna:OOM_0403 or ftu:FTT_0892.
- Folate + 2 NADPH + 2 H+ ⇌ 2 NADP + Tetrahydrofolate in the cytosol. 5,6,7,8-Tetrahydrofolate:Nadp+ Oxidoreductase (EC 1.5.1.3), encoded by ftw:FTW_1770 or this:HZT40_08735.
- NADP + Tetrahydrofolate ⇌ NADPH + H+ + Dihydrofolate in the cytosol. 5,6,7,8-tetrahydrofolate:NADP+ oxidoreductase (EC 1.5.1.3), encoded by ftw:FTW_1770 or this:HZT40_08735.
- NAD + Dihydrofolate ⇌ NADH + H+ + Folate in the cytosol. Dihydrofolate:NAD+ oxidoreductase (EC 1.5.1.3), encoded by ftw:FTW_1770 or this:HZT40_08735.
- 2 NAD + Tetrahydrofolate ⇌ 2 NADH + 2 H+ + Folate in the cytosol. 5,6,7,8-Tetrahydrofolate:NAD+ oxidoreductase (EC 1.5.1.3), encoded by ftw:FTW_1770 or this:HZT40_08735.
- NADP + Dihydrofolate ⇌ NADPH + H+ + Folate in the cytosol. Dihydrofolate:NADP+ oxidoreductase (EC 1.5.1.3), encoded by ftw:FTW_1770 or this:HZT40_08735.
- NADH + H+ + Dihydrofolate ⇌ NAD + Tetrahydrofolate in the cytosol. 5,6,7,8-Tetrahydrofolate:NAD+ oxidoreductase (EC 1.5.1.3), encoded by ftw:FTW_1770 or this:HZT40_08735.
- ATP + 5-Formyltetrahydrofolate → 5-10-Methenyltetrahydrofolate + ADP + Phosphate in the cytosol. 5-Formyltetrahydrofolate Cyclo-Ligase (EC 6.3.3.2), encoded by ftw:FTW_0726.
- H+ + 5-Formyltetrahydrofolate → H2O + 5-10-Methenyltetrahydrofolate in the cytosol. RXN-6321 (EC 2.1.2.10), encoded by bsed:DN745_17140 or ftw:FTW_1666.

Genes: dbr:Deba_2768, bbgw:UT28_C0001G0808, exm:U719_10860, ftu:FTT_0925, ftw:FTW_0726, ftw:FTW_0020, ftw:FTW_1284, fna:OOM_0403, ftu:FTT_0892, bsed:DN745_17140, ftw:FTW_1666, ftw:FTW_1770, this:HZT40_08735